L-proline biosynthesis I in Streptococcus sp. C150
Subsystem of Generated by homology with MetaCyc database (JunGeng/Microbiota-D3), a genome-scale metabolic model of Streptococcus sp. C150. It holds 3 reactions and 3 genes.

reaction | equation | compartment | EC | gene rule | PMID
GLUTKIN-RXN: glutamate 5-kinase;gamma-glutamyl kinase | ATP + L-glutamate → ADP + gamma-L-glutamyl 5-phosphate | system | 2.7.2.11 | WP_008535530.1 | -
GLUTSEMIALDEHYDROG-RXN: glutamate-5-semialdehyde dehydrogenase;gamma-glutamyl phosphate reductase | gamma-L-glutamyl 5-phosphate + NADPH + H+ → L-glutamate-5-semialdehyde + NADP+ + phosphate | system | 1.2.1.41 | WP_008535529.1 | -
PYRROLINECARBREDUCT-RXN: pyrroline-5-carboxylate reductase;PCA reductase | (S)-1-pyrroline-5-carboxylate + NADH-P-OR-NOP + 2 H+ → NAD(P)+ + L-proline | system | 1.5.1.2 | WP_008536128.1 | -

Genes: WP_008535529.1, WP_008535530.1, WP_008536128.1